KBase model GCF_000011705.1: Riboflavin metabolism
Organism: Burkholderia mallei ATCC 23344
9 reactions and 8 genes.
The model file names no subsystems; reactions are grouped by the subsystem or pathway that their identifiers have in BiGG, VMH, KEGG or MetaCyc, so a group may be only a fragment of its pathway.

1. D-ribulose 5-phosphate formate-lyase (L-3,4-dihydroxybutan-2-one 4-phosphate-forming), EC 4.1.99.12
   D-Ribulose5-phosphate -> Formate + H+ + 3-4-dihydroxy-2-butanone4-phosphate  (cytosol)
   Genes: BMA0230 and BMAA1349 and BMAA1048 and BMA2145

2. 5-amino-6-(D-ribitylamino)uracil butanedionetransferase, EC 2.5.1.78
   4--1-D-Ribitylamino-5-aminouracil + 3-4-dihydroxy-2-butanone4-phosphate <-> 2 H2O + Phosphate + H+ + 6-7-Dimethyl-8--1-D-ribityllumazine  (cytosol)
   Genes: BMA2146

3. 6,7-Dimethyl-8-(1-D-ribityl)lumazine:6,7-dimethyl-8-(1-D-ribityl)lumazine 2,3-butanediyltransferase, EC 2.5.1.9
   H+ + 2 6-7-Dimethyl-8--1-D-ribityllumazine -> Riboflavin + 4--1-D-Ribitylamino-5-aminouracil  (cytosol)
   Genes: BMA2144

4. ATP:riboflavin 5'-phosphotransferase, EC 2.7.1.26
   ATP + Riboflavin <-> ADP + FMN + H+  (cytosol)
   Genes: BMA2241

5. ATP:FMN adenylyltransferase, EC 2.7.7.2
   ATP + FMN -> PPi + FAD  (cytosol)
   Genes: BMA2241

6. GTP 7,8-8,9-dihydrolase (diphosphate-forming), EC 3.5.4.25
   3 H2O + GTP -> PPi + Formate + 3 H+ + 2,5-Diamino-6-(5'-phosphoribosylamino)-4-pyrimidineone  (cytosol)
   Genes: BMAA1048 and BMAA1349 and BMA2145

7. 2,5-Diamino-6-hydroxy-4-(5-phosphoribosylamino)-pyrimidine 2-aminohydrolase, EC 3.5.4.26
   H2O + H+ + 2,5-Diamino-6-(5'-phosphoribosylamino)-4-pyrimidineone -> NH3 + 5-Amino-6--5-phosphoribosylaminouracil  (cytosol)
   Genes: BMA2143

8. 5-amino-6-(5-phosphoribitylamino)uracil:NADP+ 1'-oxidoreductase, EC 1.1.1.193
   NADP + 5-Amino-6--5-phosphoribitylaminouracil <-> NADPH + H+ + 5-Amino-6--5-phosphoribosylaminouracil  (cytosol)
   Genes: BMA2143

9. pyrimidine phosphatase, EC 3.1.3.-, 3.1.3.104
   H2O + 5-Amino-6--5-phosphoribitylaminouracil -> Phosphate + 4--1-D-Ribitylamino-5-aminouracil  (cytosol)

Genes: BMA0230, BMAA1349, BMAA1048, BMA2145, BMA2241, BMA2146, BMA2144, BMA2143